Carbon metabolism - Xenorhabdus poinarii
KEGG pathway xpo01200
Organism: Xenorhabdus poinarii (Prokaryotes > Bacteria > Enterobacteria > Xenorhabdus)
Projected from a reference pathway through KEGG orthologs, so not all of it need apply to this organism.
Class: Pathway map

[Pentose phosphate pathway (Pentose phosphate cycle) (module M00004, complete in this genome)]
Step 1: beta-D-Glucose 6-phosphate => D-Glucono-1,5-lactone 6-phosphate. beta-D-Glucose 6-phosphate + NADP+ <=> D-Glucono-1,5-lactone 6-phosphate + NADPH + H+ (R02736, EC 1.1.1.363, 1.1.1.49). Catalysed by glucose-6-phosphate 1-dehydrogenase: zwf (XPG1_1798). Alternatively: beta-D-Glucose 6-phosphate + NAD+ <=> D-Glucono-1,5-lactone 6-phosphate + NADH + H+ (R10907, EC 1.1.1.363). Catalysed by glucose-6-phosphate 1-dehydrogenase: zwf.
Step 2: D-Glucono-1,5-lactone 6-phosphate => 6-Phospho-D-gluconate. D-Glucono-1,5-lactone 6-phosphate + H2O <=> 6-Phospho-D-gluconate (R02035, EC 3.1.1.31). Catalysed by 6-phosphogluconolactonase: pgl (XPG1_2327).
Step 3: 6-Phospho-D-gluconate => D-Ribulose 5-phosphate. 6-Phospho-D-gluconate + NADP+ <=> D-Ribulose 5-phosphate + CO2 + NADPH + H+ (R01528, EC 1.1.1.44). Catalysed by 6-phosphogluconate dehydrogenase: gnd (XPG1_2259). Alternatively: 6-Phospho-D-gluconate + NAD+ <=> D-Ribulose 5-phosphate + CO2 + NADH + H+ (R10221, EC 1.1.1.343). Catalysed by 6-phosphogluconate dehydrogenase: gnd.
Step 4: D-Ribulose 5-phosphate <=> D-Xylulose 5-phosphate (R01529, EC 5.1.3.1). Catalysed by ribulose-phosphate 3-epimerase: rpe (XPG1_0044).
Step 5: From the product of step 3: D-Ribulose 5-phosphate <=> D-Ribose 5-phosphate. D-Ribose 5-phosphate <=> D-Ribulose 5-phosphate (R01056, EC 5.3.1.6). Catalysed by ribose 5-phosphate isomerase A: rpiA (XPG1_0735).
Step 6: D-Ribose 5-phosphate + D-Xylulose 5-phosphate <=> Sedoheptulose 7-phosphate + D-Glyceraldehyde 3-phosphate. Sedoheptulose 7-phosphate + D-Glyceraldehyde 3-phosphate <=> D-Ribose 5-phosphate + D-Xylulose 5-phosphate (R01641, EC 2.2.1.1). Catalysed by transketolase: tktA (XPG1_0284).
Step 7: Sedoheptulose 7-phosphate + D-Glyceraldehyde 3-phosphate <=> D-Erythrose 4-phosphate + D-Fructose 6-phosphate (R08575, EC 2.2.1.2). Catalysed by transaldolase: tal (XPG1_2819).
Step 8: D-Erythrose 4-phosphate + D-Xylulose 5-phosphate <=> D-Fructose 6-phosphate + D-Glyceraldehyde 3-phosphate. D-Fructose 6-phosphate + D-Glyceraldehyde 3-phosphate <=> D-Erythrose 4-phosphate + D-Xylulose 5-phosphate (R01067, EC 2.2.1.1). Catalysed by transketolase: tktA.
Step 9: D-Fructose 6-phosphate <=> alpha-D-Glucose 6-phosphate. alpha-D-Glucose 6-phosphate <=> D-Fructose 6-phosphate (R13199, EC 5.3.1.9). Catalysed by glucose-6-phosphate isomerase: pgi (XPG1_3122).
Step 10: alpha-D-Glucose 6-phosphate <=> beta-D-Glucose 6-phosphate (R02739, EC 5.3.1.9). Catalysed by glucose-6-phosphate isomerase: pgi.

[Glycolysis (Embden-Meyerhof pathway), glucose => pyruvate (module M00001, complete in this genome)]
Step 1: alpha-D-Glucose => alpha-D-Glucose 6-phosphate. ATP + alpha-D-Glucose <=> ADP + alpha-D-Glucose 6-phosphate (R01786, EC 2.7.1.2). Catalysed by glucokinase: glk (XPG1_3102).
Step 2: alpha-D-Glucose 6-phosphate <=> D-Fructose 6-phosphate. Reaction R13199 (pgi), as in step 9 of module M00004.
Step 3: D-Fructose 6-phosphate => D-Fructose 1,6-bisphosphate. ATP + D-Fructose 6-phosphate <=> ADP + D-Fructose 1,6-bisphosphate (R00756, EC 2.7.1.11). Catalysed by 6-phosphofructokinase 1: pfkA (XPG1_3595).
Step 4: D-Fructose 1,6-bisphosphate <=> Glycerone phosphate + D-Glyceraldehyde 3-phosphate (R01068, EC 4.1.2.13). Catalysed by fructose-bisphosphate aldolase, class II: fba (XPG1_0288); fructose-bisphosphate aldolase, class I: fbaB (XPG1_1439).
Step 5: Glycerone phosphate <=> D-Glyceraldehyde 3-phosphate. D-Glyceraldehyde 3-phosphate <=> Glycerone phosphate (R01015, EC 5.3.1.1). Catalysed by triosephosphate isomerase (TIM): tpiA (XPG1_3592).
Step 6: D-Glyceraldehyde 3-phosphate <=> 3-Phospho-D-glyceroyl phosphate. D-Glyceraldehyde 3-phosphate + Orthophosphate + NAD+ <=> 3-Phospho-D-glyceroyl phosphate + NADH + H+ (R01061, EC 1.2.1.12). Catalysed by glyceraldehyde 3-phosphate dehydrogenase (phosphorylating): gapA (XPG1_1626).
Step 7: 3-Phospho-D-glyceroyl phosphate <=> 3-Phospho-D-glycerate. ATP + 3-Phospho-D-glycerate <=> ADP + 3-Phospho-D-glyceroyl phosphate (R01512, EC 2.7.2.3). Catalysed by phosphoglycerate kinase: pgk (XPG1_0287).
Step 8: 3-Phospho-D-glycerate <=> 2-Phospho-D-glycerate. 2-Phospho-D-glycerate <=> 3-Phospho-D-glycerate (R01518, EC 5.4.2.11). Catalysed by 2,3-bisphosphoglycerate-dependent phosphoglycerate mutase: gpmA (XPG1_2337); 2,3-bisphosphoglycerate-dependent phosphoglycerate mutase: gpmB (XPG1_2811).
Step 9: 2-Phospho-D-glycerate <=> Phosphoenolpyruvate. 2-Phospho-D-glycerate <=> Phosphoenolpyruvate + H2O (R00658, EC 4.2.1.11). Catalysed by enolase 1/2/3: eno (XPG1_0636).
Step 10: Phosphoenolpyruvate => Pyruvate. ATP + Pyruvate <=> ADP + Phosphoenolpyruvate (R00200, EC 2.7.1.40). Catalysed by pyruvate kinase: pykF (XPG1_1574), pykA (XPG1_1802).

[Citrate cycle (TCA cycle, Krebs cycle) (module M00009, complete in this genome)]
Step 1: Acetyl-CoA + Oxaloacetate <=> Citrate. Citrate + CoA <=> Acetyl-CoA + H2O + Oxaloacetate (R00351, EC 2.3.3.1, 2.3.3.5). Catalysed by citrate synthase: gltA (XPG1_2365); 2-methylcitrate synthase: prpC (XPG1_0852).
Step 2: Citrate => Isocitrate. Citrate <=> cis-Aconitate + H2O (R01325, EC 4.2.1.3). Catalysed by aconitate hydratase 2 / 2-methylisocitrate dehydratase: acnB (XPG1_0730); aconitate hydratase A / 2-methylisocitrate dehydratase: acnA (XPG1_1679). Then: Isocitrate <=> cis-Aconitate + H2O (R01900, EC 4.2.1.3). Catalysed by aconitate hydratase 2 / 2-methylisocitrate dehydratase: acnB; aconitate hydratase A / 2-methylisocitrate dehydratase: acnA. Alternatively: Citrate <=> Isocitrate (R01324, EC 4.2.1.3). Catalysed by aconitate hydratase 2 / 2-methylisocitrate dehydratase: acnB; aconitate hydratase A / 2-methylisocitrate dehydratase: acnA.
Step 3: Isocitrate => 2-Oxoglutarate. Isocitrate + NADP+ <=> Oxalosuccinate + NADPH + H+ (R01899, EC 1.1.1.42). Catalysed by isocitrate dehydrogenase: icd (XPG1_1359). Then: Oxalosuccinate <=> 2-Oxoglutarate + CO2 (R00268, EC 1.1.1.42). Catalysed by isocitrate dehydrogenase: icd. Alternatively: Isocitrate + NADP+ <=> 2-Oxoglutarate + CO2 + NADPH + H+ (R00267, EC 1.1.1.42). Catalysed by isocitrate dehydrogenase: icd.
Step 4: 2-Oxoglutarate + Enzyme N6-(lipoyl)lysine => [Dihydrolipoyllysine-residue succinyltransferase] S-succinyldihydrolipoyllysine. 2-Oxoglutarate + Thiamin diphosphate <=> 3-Carboxy-1-hydroxypropyl-ThPP + CO2 (R00621, EC 1.2.4.2). Catalysed by 2-oxoglutarate dehydrogenase E1 component: sucA (XPG1_2359). Then: 3-Carboxy-1-hydroxypropyl-ThPP + Enzyme N6-(lipoyl)lysine <=> [Dihydrolipoyllysine-residue succinyltransferase] S-succinyldihydrolipoyllysine + Thiamin diphosphate (R03316, EC 1.2.4.2). Catalysed by 2-oxoglutarate dehydrogenase E1 component: sucA. Alternatively: 2-Oxoglutarate + Enzyme N6-(lipoyl)lysine <=> [Dihydrolipoyllysine-residue succinyltransferase] S-succinyldihydrolipoyllysine + CO2 (R01700, EC 1.2.4.2). Catalysed by 2-oxoglutarate dehydrogenase E1 component: sucA.
Step 5: [Dihydrolipoyllysine-residue succinyltransferase] S-succinyldihydrolipoyllysine => Succinyl-CoA + Enzyme N6-(dihydrolipoyl)lysine. Succinyl-CoA + Enzyme N6-(dihydrolipoyl)lysine <=> CoA + [Dihydrolipoyllysine-residue succinyltransferase] S-succinyldihydrolipoyllysine (R02570, EC 2.3.1.61). Catalysed by 2-oxoglutarate dehydrogenase E2 component (dihydrolipoamide succinyltransferase): sucB (XPG1_2358).
Step 6: Enzyme N6-(dihydrolipoyl)lysine => Enzyme N6-(lipoyl)lysine. Enzyme N6-(dihydrolipoyl)lysine + NAD+ <=> Enzyme N6-(lipoyl)lysine + NADH + H+ (R07618, EC 1.8.1.4). Catalysed by dihydrolipoyl dehydrogenase: lpdA (XPG1_0704).
Step 7: Succinyl-CoA <=> Succinate. ATP + Succinate + CoA <=> ADP + Orthophosphate + Succinyl-CoA (R00405, EC 6.2.1.5). Catalysed by succinyl-CoA synthetase alpha subunit: sucD (XPG1_2356); succinyl-CoA synthetase beta subunit: sucC (XPG1_2357).
Step 8: Succinate <=> Fumarate. Quinone + Succinate <=> Hydroquinone + Fumarate (R02164, EC 1.3.5.1). Catalysed by succinate dehydrogenase flavoprotein subunit: sdhA (XPG1_2361); succinate dehydrogenase iron-sulfur subunit: sdhB (XPG1_2360); succinate dehydrogenase cytochrome b subunit: sdhC (XPG1_2363); succinate dehydrogenase membrane anchor subunit: sdhD (XPG1_2362); succinate dehydrogenase flavoprotein subunit: frdA (XPG1_3044); succinate dehydrogenase iron-sulfur subunit: frdB (XPG1_3045); succinate dehydrogenase subunit C: frdC (XPG1_3046); succinate dehydrogenase subunit D: frdD (XPG1_3047).
Step 9: Fumarate <=> (S)-Malate. (S)-Malate <=> Fumarate + H2O (R01082, EC 4.2.1.2). Catalysed by fumarate hydratase, class II: fumC (XPG1_1699).
Step 10: (S)-Malate <=> Oxaloacetate. (S)-Malate + NAD+ <=> Oxaloacetate + NADH + H+ (R00342, EC 1.1.1.37). Catalysed by malate dehydrogenase: mdh (XPG1_3408).

[Methylcitrate cycle (module M00982, complete in this genome)]
Step 1: Oxaloacetate + Propanoyl-CoA <=> 2-Methylcitrate. 2-Methylcitrate + CoA <=> Propanoyl-CoA + Oxaloacetate + H2O (R00931, EC 2.3.3.5). Catalysed by 2-methylcitrate synthase: prpC.
Step 2: 2-Methylcitrate => 2-Methyl-trans-aconitate. Reaction R11263. No gene is listed for this step.
Step 3: 2-Methyl-trans-aconitate => (Z)-But-2-ene-1,2,3-tricarboxylate. Reaction R11264. No gene is listed for this step.
- Alternative to steps 2-3: 2-Methylcitrate => (Z)-But-2-ene-1,2,3-tricarboxylate. 2-Methylcitrate <=> (Z)-But-2-ene-1,2,3-tricarboxylate + H2O (R04424, EC 4.2.1.79). Catalysed by 2-methylcitrate dehydratase: prpD (XPG1_0851).
Step 4: (Z)-But-2-ene-1,2,3-tricarboxylate <=> (2S,3R)-3-Hydroxybutane-1,2,3-tricarboxylate. (2S,3R)-3-Hydroxybutane-1,2,3-tricarboxylate <=> (Z)-But-2-ene-1,2,3-tricarboxylate + H2O (R04425, EC 4.2.1.99). Catalysed by aconitate hydratase 2 / 2-methylisocitrate dehydratase: acnB; aconitate hydratase A / 2-methylisocitrate dehydratase: acnA.
Step 5: (2S,3R)-3-Hydroxybutane-1,2,3-tricarboxylate <=> Succinate. (2S,3R)-3-Hydroxybutane-1,2,3-tricarboxylate <=> Pyruvate + Succinate (R00409, EC 4.1.3.30). Catalysed by isocitrate/methylisocitrate lyase: aceA (XPG1_3129); methylisocitrate lyase: prpB (XPG1_0853).
Step 6: Succinate <=> Fumarate. Reaction R02164 (sdhA, sdhB, sdhC, sdhD, frdA, frdB, frdC, frdD), as in step 8 of module M00009.
Step 7: Fumarate <=> (S)-Malate. Reaction R01082 (fumC), as in step 9 of module M00009.
Step 8: (S)-Malate <=> Oxaloacetate. Reaction R00342 (mdh), as in step 10 of module M00009.

[Glyoxylate cycle (module M00012, complete in this genome)]
Step 1: Acetyl-CoA + Oxaloacetate <=> Citrate. Reaction R00351 (gltA, prpC), as in step 1 of module M00009.
Step 2: Citrate => cis-Aconitate. Reaction R01325 (acnB, acnA), as in step 2 of module M00009.
Step 3: cis-Aconitate => Isocitrate. Reaction R01900 (acnB, acnA), as in step 2 of module M00009.
Step 4: Isocitrate => Glyoxylate. Isocitrate <=> Succinate + Glyoxylate (R00479, EC 4.1.3.1). Catalysed by isocitrate/methylisocitrate lyase: aceA.
Step 5: Acetyl-CoA + Glyoxylate <=> (S)-Malate. (S)-Malate + CoA <=> Acetyl-CoA + H2O + Glyoxylate (R00472, EC 2.3.3.9). Catalysed by malate synthase: aceB (XPG1_3130).
Step 6: (S)-Malate <=> Oxaloacetate. Reaction R00342 (mdh), as in step 10 of module M00009.

[Glycine cleavage system (module M00621, complete in this genome)]
Step 1: Glycine + Lipoylprotein <=> [Protein]-S8-aminomethyldihydrolipoyllysine + CO2 (R03425, EC 1.4.4.2). Catalysed by glycine cleavage system P protein (glycine dehydrogenase): gcvP (XPG1_0747).
Step 2: [Protein]-S8-aminomethyldihydrolipoyllysine + Tetrahydrofolate <=> Dihydrolipoylprotein + 5,10-Methylenetetrahydrofolate + Ammonia (R04125, EC 2.1.2.10). Catalysed by glycine cleavage system T protein (aminomethyltransferase): gcvT (XPG1_0745).
Step 3: Dihydrolipoylprotein => Lipoylprotein. Dihydrolipoylprotein + NAD+ <=> Lipoylprotein + NADH + H+ (R03815, EC 1.8.1.4). Catalysed by dihydrolipoyl dehydrogenase: lpdA.
Step 4: From the substrate of step 2: Glycine + Tetrahydrofolate => Ammonia + 5,10-Methylenetetrahydrofolate. Glycine + Tetrahydrofolate + NAD+ <=> 5,10-Methylenetetrahydrofolate + Ammonia + CO2 + NADH + H+ (R01221, EC 1.4.1.27). Catalysed by glycine cleavage system P protein (glycine dehydrogenase): gcvP; dihydrolipoyl dehydrogenase: lpdA; glycine cleavage system T protein (aminomethyltransferase): gcvT; glycine cleavage system H protein: gcvH (XPG1_0746).

[Serine biosynthesis, glycerate-3P => serine (module M00020, complete in this genome)]
Step 1: 3-Phospho-D-glycerate => 3-Phosphonooxypyruvate. 3-Phospho-D-glycerate + NAD+ <=> 3-Phosphonooxypyruvate + NADH + H+ (R01513, EC 1.1.1.95). Catalysed by D-3-phosphoglycerate dehydrogenase / 2-oxoglutarate reductase: serA (XPG1_0736).
Step 2: 3-Phosphonooxypyruvate => O-Phospho-L-serine. O-Phospho-L-serine + 2-Oxoglutarate <=> 3-Phosphonooxypyruvate + L-Glutamate (R04173, EC 2.6.1.52). Catalysed by phosphoserine aminotransferase: serC (XPG1_2205).
Step 3: O-Phospho-L-serine => L-Serine. O-Phospho-L-serine + H2O <=> L-Serine + Orthophosphate (R00582, EC 3.1.3.3). Catalysed by phosphoserine phosphatase: serB (XPG1_2976).

[Cysteine biosynthesis, serine => cysteine (module M00021, complete in this genome)]
Step 1: L-Serine => O-Acetyl-L-serine. L-Serine + Acetyl-CoA <=> O-Acetyl-L-serine + CoA (R00586, EC 2.3.1.30). Catalysed by serine O-acetyltransferase: cysE (XPG1_3619).
Step 2: O-Acetyl-L-serine + Hydrogen sulfide => L-Cysteine. O-Acetyl-L-serine + Hydrogen sulfide <=> L-Cysteine + Acetate (R00897, EC 2.5.1.47). Catalysed by cysteine synthase: XPG1_0471, cysK (XPG1_1149).

[Phosphate acetyltransferase-acetate kinase pathway, acetyl-CoA => acetate (module M00579, complete in this genome)]
Step 1: Acetyl-CoA <=> Acetyl phosphate. Acetyl-CoA + Orthophosphate <=> CoA + Acetyl phosphate (R00230, EC 2.3.1.8). Catalysed by phosphate acetyltransferase: pta (XPG1_1223).
Step 2: Acetyl phosphate <=> Acetate. ATP + Acetate <=> ADP + Acetyl phosphate (R00315, EC 2.7.2.1). Catalysed by acetate kinase: ackA (XPG1_1224).

[Reductive pentose phosphate cycle (Calvin cycle) (module M00165, partly present)]
Step 1: CO2 + D-Ribulose 1,5-bisphosphate => 3-Phospho-D-glycerate. Reaction R00024. No gene is listed for this step.
Step 2: 3-Phospho-D-glycerate <=> 3-Phospho-D-glyceroyl phosphate. Reaction R01512 (pgk), as in step 7 of module M00001.
Step 3: 3-Phospho-D-glyceroyl phosphate <=> D-Glyceraldehyde 3-phosphate. Reaction R01061 (gapA), as in step 6 of module M00001.
Step 4: D-Glyceraldehyde 3-phosphate <=> Glycerone phosphate. Reaction R01015 (tpiA), as in step 5 of module M00001.
Step 5: D-Glyceraldehyde 3-phosphate + Glycerone phosphate <=> D-Fructose 1,6-bisphosphate. Reaction R01068 (fba, fbaB), as in step 4 of module M00001.
Step 6: D-Fructose 1,6-bisphosphate => D-Fructose 6-phosphate. D-Fructose 1,6-bisphosphate + H2O <=> D-Fructose 6-phosphate + Orthophosphate (R00762, EC 3.1.3.11). Catalysed by fructose-1,6-bisphosphatase I: fbp (XPG1_3411).
Step 7: D-Fructose 6-phosphate + D-Glyceraldehyde 3-phosphate <=> D-Erythrose 4-phosphate + D-Xylulose 5-phosphate. Reaction R01067 (tktA), as in step 8 of module M00004.
Step 8: D-Erythrose 4-phosphate + Glycerone phosphate => Sedoheptulose 1,7-bisphosphate. Sedoheptulose 1,7-bisphosphate <=> Glycerone phosphate + D-Erythrose 4-phosphate (R01829, EC 4.1.2.13). Catalysed by fructose-bisphosphate aldolase, class II: fba; fructose-bisphosphate aldolase, class I: fbaB.
Step 9: From the product of step 7: D-Erythrose 4-phosphate + D-Fructose 6-phosphate <=> Sedoheptulose 7-phosphate + D-Glyceraldehyde 3-phosphate. Reaction R08575 (tal), as in step 7 of module M00004.
Step 10: From the product of step 8: Sedoheptulose 1,7-bisphosphate => Sedoheptulose 7-phosphate. Reaction R01845. No gene is listed for this step.
Step 11: Sedoheptulose 7-phosphate + D-Glyceraldehyde 3-phosphate <=> D-Ribose 5-phosphate + D-Xylulose 5-phosphate. Reaction R01641 (tktA), as in step 6 of module M00004.
Step 12: D-Ribose 5-phosphate <=> D-Ribulose 5-phosphate. Reaction R01056 (rpiA), as in step 5 of module M00004.
Step 13: From the product of step 11: D-Xylulose 5-phosphate <=> D-Ribulose 5-phosphate. Reaction R01529 (rpe), as in step 4 of module M00004.
Step 14: D-Ribulose 5-phosphate => D-Ribulose 1,5-bisphosphate. ATP + D-Ribulose 5-phosphate <=> ADP + D-Ribulose 1,5-bisphosphate (R01523, EC 2.7.1.19). Catalysed by phosphoribulokinase: prkB (XPG1_3198).

[C4-dicarboxylic acid cycle, phosphoenolpyruvate carboxykinase type (module M00170, partly present)]
Step 1: Phosphoenolpyruvate => Oxaloacetate. Orthophosphate + Oxaloacetate <=> H2O + Phosphoenolpyruvate + CO2 (R00345, EC 4.1.1.31). Catalysed by phosphoenolpyruvate carboxylase: ppc (XPG1_3574).
Step 2: Oxaloacetate <=> L-Aspartate. Reaction R00355. No gene is listed for this step.
Step 3: L-Aspartate <=> Oxaloacetate. Reaction R00355. No gene is listed for this step.
Step 4: Oxaloacetate => Phosphoenolpyruvate. ATP + Oxaloacetate <=> ADP + Phosphoenolpyruvate + CO2 (R00341, EC 4.1.1.49). Catalysed by phosphoenolpyruvate carboxykinase (ATP): pckA (XPG1_0059).

[Further reactions]
- Acetyl-CoA => Malonyl-CoA. ATP + Acetyl-CoA + HCO3- <=> ADP + Orthophosphate + Malonyl-CoA (R00742, EC 6.4.1.2). Catalysed by acetyl-CoA carboxylase, biotin carboxylase subunit: accC (XPG1_3338); acetyl-CoA carboxylase carboxyl transferase subunit alpha: accA (XPG1_2952); acetyl-CoA carboxylase carboxyl transferase subunit beta: accD (XPG1_1205); acetyl-CoA carboxylase biotin carboxyl carrier protein: accB (XPG1_3337); acetyl-CoA/propionyl-CoA/long-chain acyl-CoA carboxylase, biotin carboxylase, biotin carboxyl carrier protein: bccA (XPG1_3049).
- 3-Hydroxypropionyl-CoA => Propenoyl-CoA. 3-Hydroxypropionyl-CoA <=> Propenoyl-CoA + H2O (R03045, EC 4.2.1.17). Catalysed by 3-hydroxyacyl-CoA dehydrogenase / enoyl-CoA hydratase / 3-hydroxybutyryl-CoA epimerase: fadJ (XPG1_1170); 3-hydroxyacyl-CoA dehydrogenase / enoyl-CoA hydratase / 3-hydroxybutyryl-CoA epimerase / enoyl-CoA isomerase: fadB (XPG1_3063).
- Propanoyl-CoA => (S)-Methylmalonyl-CoA. ATP + Propanoyl-CoA + HCO3- <=> ADP + Orthophosphate + (S)-Methylmalonyl-CoA (R01859, EC 6.4.1.3). Catalysed by acetyl-CoA/propionyl-CoA/long-chain acyl-CoA carboxylase, biotin carboxylase, biotin carboxyl carrier protein: bccA.
- Crotonoyl-CoA <=> (S)-3-Hydroxybutanoyl-CoA. (S)-3-Hydroxybutanoyl-CoA <=> Crotonoyl-CoA + H2O (R03026, EC 4.2.1.17). Catalysed by 3-hydroxyacyl-CoA dehydrogenase / enoyl-CoA hydratase / 3-hydroxybutyryl-CoA epimerase: fadJ; 3-hydroxyacyl-CoA dehydrogenase / enoyl-CoA hydratase / 3-hydroxybutyryl-CoA epimerase / enoyl-CoA isomerase: fadB.
- (S)-3-Hydroxybutanoyl-CoA <=> Acetoacetyl-CoA. (S)-3-Hydroxybutanoyl-CoA + NAD+ <=> Acetoacetyl-CoA + NADH + H+ (R01975, EC 1.1.1.35). Catalysed by 3-hydroxyacyl-CoA dehydrogenase / enoyl-CoA hydratase / 3-hydroxybutyryl-CoA epimerase: fadJ; 3-hydroxyacyl-CoA dehydrogenase / enoyl-CoA hydratase / 3-hydroxybutyryl-CoA epimerase / enoyl-CoA isomerase: fadB.
- Pyruvate => Phosphoenolpyruvate. ATP + Pyruvate + H2O <=> AMP + Phosphoenolpyruvate + Orthophosphate (R00199, EC 2.7.9.2). Catalysed by pyruvate, water dikinase: ppsA (XPG1_1565).
- Glycine => L-Serine. 5,10-Methylenetetrahydrofolate + Glycine + H2O <=> Tetrahydrofolate + L-Serine (R00945, EC 2.1.2.1). Catalysed by glycine hydroxymethyltransferase: glyA (XPG1_1067).
- (S)-Malate <=> Pyruvate. (S)-Malate + NAD+ <=> Pyruvate + CO2 + NADH + H+ (R00214, EC 1.1.1.38). Catalysed by malate dehydrogenase (oxaloacetate-decarboxylating): sfcA (XPG1_2269).
- Acetate => Acetyl-CoA. ATP + Acetate + CoA <=> AMP + Diphosphate + Acetyl-CoA (R00235, EC 6.2.1.1). Catalysed by acetyl-CoA synthetase: acs (XPG1_0039).
- 10-Formyltetrahydrofolate => 5,10-Methenyltetrahydrofolate. 5,10-Methenyltetrahydrofolate + H2O <=> 10-Formyltetrahydrofolate + H+ (R01655, EC 3.5.4.9). Catalysed by methylenetetrahydrofolate dehydrogenase (NADP+) / methenyltetrahydrofolate cyclohydrolase: folD (XPG1_0291).
- 5,10-Methenyltetrahydrofolate => 5,10-Methylenetetrahydrofolate. 5,10-Methylenetetrahydrofolate + NADP+ <=> 5,10-Methenyltetrahydrofolate + NADPH (R01220, EC 1.5.1.5). Catalysed by methylenetetrahydrofolate dehydrogenase (NADP+) / methenyltetrahydrofolate cyclohydrolase: folD.
- 5,10-Methylenetetrahydrofolate => 5-Methyltetrahydrofolate. 5-Methyltetrahydrofolate + NAD+ <=> 5,10-Methylenetetrahydrofolate + NADH + H+ (R07168, EC 1.5.1.54). Catalysed by methylenetetrahydrofolate reductase (NADH): metF (XPG1_3573).
- 2-Dehydro-3-deoxy-6-phospho-D-gluconate <=> D-Glyceraldehyde 3-phosphate + Pyruvate (R05605, EC 4.1.2.14). Catalysed by 2-dehydro-3-deoxyphosphogluconate aldolase / (4S)-4-hydroxy-2-oxoglutarate aldolase: eda (XPG1_3127).
- (S)-Malate <=> Pyruvate + CO2. (S)-Malate + NADP+ <=> Pyruvate + CO2 + NADPH + H+ (R00216, EC 1.1.1.40). Catalysed by malate dehydrogenase (oxaloacetate-decarboxylating)(NADP+): maeB (XPG1_1475).
- D-Ribose 5-phosphate <=> 5-Phospho-alpha-D-ribose 1-diphosphate. ATP + D-Ribose 5-phosphate <=> AMP + 5-Phospho-alpha-D-ribose 1-diphosphate (R01049, EC 2.7.6.1). Catalysed by ribose-phosphate pyrophosphokinase: prs (XPG1_1893).
- Pyruvate => Acetyl-CoA. Pyruvate + CoA + NAD+ <=> Acetyl-CoA + CO2 + NADH + H+ (R00209, EC 1.2.1.104). Catalysed by pyruvate dehydrogenase E1 component: aceE (XPG1_0702); dihydrolipoyl dehydrogenase: lpdA; pyruvate dehydrogenase E2 component (dihydrolipoyllysine-residue acetyltransferase): aceF (XPG1_0703).
- 2-Oxoglutarate => Succinyl-CoA. 2-Oxoglutarate + CoA + NAD+ <=> Succinyl-CoA + CO2 + NADH + H+ (R08549, EC 1.2.1.105). Catalysed by 2-oxoglutarate dehydrogenase E1 component: sucA; dihydrolipoyl dehydrogenase: lpdA; 2-oxoglutarate dehydrogenase E2 component (dihydrolipoamide succinyltransferase): sucB.
- alpha-D-Glucose 6-phosphate <=> beta-D-Fructose 6-phosphate (R02740, EC 5.3.1.9). Catalysed by glucose-6-phosphate isomerase: pgi.
- L-Serine => Ammonia + Pyruvate. L-Serine <=> Pyruvate + Ammonia (R00220, EC 4.3.1.17, 4.3.1.19). Catalysed by L-serine dehydratase: sdaA (XPG1_1509); threonine dehydratase: ilvA (XPG1_3492); L-serine/L-threonine ammonia-lyase: sds (XPG1_2397).
- Formate => CO2. Formate + NAD+ <=> H+ + CO2 + NADH (R00519, EC 1.17.1.9). Catalysed by formate dehydrogenase subunit gamma: fdoI (XPG1_3685).
- D-Gluconic acid => 6-Phospho-D-gluconate. ATP + D-Gluconic acid <=> ADP + 6-Phospho-D-gluconate (R01737, EC 2.7.1.12). Catalysed by gluconokinase: gntK (XPG1_0531).

[Modules complete in this genome]
- Serine biosynthesis, glycerate-3P => serine (M00020)
- Cysteine biosynthesis, serine => cysteine (M00021)
- Citrate cycle, first carbon oxidation, oxaloacetate => 2-oxoglutarate (M00010)
- Citrate cycle, second carbon oxidation, 2-oxoglutarate => oxaloacetate (M00011)
- Glyoxylate cycle (M00012)
- Glycolysis, core module involving three-carbon compounds (M00002)
- Pentose phosphate pathway (Pentose phosphate cycle) (M00004)
- PRPP biosynthesis, ribose-5P => PRPP (M00005)
- Pentose phosphate pathway, oxidative phase, glucose-6P => ribulose-5P (M00006)
- Glycolysis (Embden-Meyerhof pathway), glucose => pyruvate (M00001)
- Pentose phosphate pathway, non-oxidative phase, fructose-6P => ribose-5P (M00007)
- Citrate cycle (TCA cycle, Krebs cycle) (M00009)
- Glycine cleavage system (M00621)
- Phosphate acetyltransferase-acetate kinase pathway, acetyl-CoA => acetate (M00579)
- CAM (Crassulacean acid metabolism), dark (M00168)
- Pyruvate oxidation, pyruvate => acetyl-CoA (M00307)
- Methylcitrate cycle (M00982)
